One subsystem of 467094.0 (lanl/friendlyNets), a genome-scale metabolic model of Ilumatobacter coccineus: 11 reactions and 12 genes.
The model file names no subsystems; reactions are grouped by the subsystem or pathway that their identifiers have in BiGG, VMH, KEGG or MetaCyc, so a group may be only a fragment of its pathway.

reaction | equation | compartment | EC | gene rule | PMID
ATP:pyruvate 2-O-phosphotransferase | ATP + Pyruvate => Phosphoenolpyruvate + ADP + H+ | cytosol | 2.7.1.40 | PIE33978.1 | -
2-phospho-D-glycerate hydro-lyase (phosphoenolpyruvate-forming) | 2-Phospho-D-glycerate <=> H2O + Phosphoenolpyruvate | cytosol | 4.2.1.11 | PIE34832.1 or PIE31264.1 | -
D-Glyceraldehyde-3-phosphate:NAD+ oxidoreductase(phosphorylating) | Glyceraldehyde3-phosphate + NAD + Phosphate <=> 1,3-Bisphospho-D-glycerate + NADH + H+ | cytosol | 1.2.1.12, 1.2.1.59 | PIE31945.1 | -
ATP:3-phospho-D-glycerate 1-phosphotransferase | ATP + 3-Phosphoglycerate <=> ADP + 1,3-Bisphospho-D-glycerate | cytosol | 2.7.2.3 | PIE31951.1 | -
Acetaldehyde:NAD+ oxidoreductase | Acetaldehyde + H2O + NAD => NADH + Acetate + 2 H+ | cytosol | 1.2.1.3, 1.2.1.5 | PIE31768.1 | -
Acetate:CoA ligase (AMP-forming) | ATP + CoA + Acetate => PPi + AMP + Acetyl-CoA + H+ | cytosol | 6.2.1.1 | PIE32507.1 | -
GTP:oxaloacetate carboxy-lyase (adding GTP;phosphoenolpyruvate-forming) | Oxaloacetate + GTP => CO2 + GDP + Phosphoenolpyruvate | cytosol | 4.1.1.32 | PIE33355.1 | -
beta-D-Glucose 6-phosphate ketol-isomerase | beta-D-Glucose 6-phosphate <=> D-fructose-6-phosphate | cytosol | 5.3.1.9 | PIE32899.1 | -
D-glyceraldehyde-3-phosphate aldose-ketose-isomerase | Glyceraldehyde3-phosphate <=> Glycerone-phosphate | cytosol | 5.3.1.1 | PIE31946.1 | -
pyruvate:thiamin diphosphate acetaldehydetransferase (decarboxylating) | Pyruvate + TPP + H+ => 2-Hydroxyethyl-ThPP + CO2 | cytosol | 1.2.4.1, 2.2.1.6, 4.1.1.1 | PIE34453.1 and PIE34476.1 | -
alpha-D-Glucose 1-phosphate 1,6-phosphomutase | Glucose-1-phosphate => D-glucose-6-phosphate | cytosol | 5.4.2.2, 5.4.2.5 | - | -

Subsystem: Glycolysis / Gluconeogenesis